Cardiolipin Biosynthesis CL(14:0/i-21:0/i-24:0/i-24:0) (SMP0204308)

Organism: Homo sapiens
Category: Metabolite Pathway / Metabolic

Description
Cardiolipin (CL) is an important component of the inner mitochondrial membrane where it constitutes about 20% of the total lipid composition. It is essential for the optimal function of numerous enzymes that are involved in mitochondrial energy metabolism (Wikipedia). Cardiolipin biosynthesis occurs mainly in the mitochondria, but there also exists an alternative synthesis route for CDP-diacylglycerol that takes place in the endoplasmic reticulum. This second route may supplement this pathway. All membrane-localized enzymes are coloured dark green in the image. First, dihydroxyacetone phosphate (or glycerone phosphate) from glycolysis is used by the cytosolic enzyme glycerol-3-phosphate dehydrogenase [NAD(+)] to synthesize sn-glycerol 3-phosphate. Second, the mitochondrial outer membrane enzyme glycerol-3-phosphate acyltransferase esterifies an acyl-group to the sn-1 position of sn-glycerol 3-phosphate to form 1-acyl-sn-glycerol 3-phosphate (lysophosphatidic acid or LPA). Third, the enzyme 1-acyl-sn-glycerol-3-phosphate acyltransferase converts LPA into phosphatidic acid (PA or 1,2-diacyl-sn-glycerol 3-phosphate) by esterifying an acyl-group to the sn-2 position of the glycerol backbone. PA is then transferred to the inner mitochondrial membrane to continue cardiolipin synthesis. Fourth, magnesium-dependent phosphatidate cytidylyltransferase catalyzes the conversion of PA into CDP-diacylglycerol. Fifth, CDP-diacylglycerol--glycerol-3-phosphate 3-phosphatidyltransferase synthesizes phosphatidylglycerophosphate (PGP). Sixth, phosphatidylglycerophosphatase and protein-tyrosine phosphatase dephosphorylates PGP to form phosphatidylglycerol (PG). Last, cardiolipin synthase catalyzes the synthesis of cardiolipin by transferring a phosphatidyl group from a second CDP-diacylglycerol to PG. It requires a divalent metal cation cofactor.

Reactions among these elements
1. Dihydroxyacetone phosphate + NADH => Glycerol 3-phosphate + NAD; catalyst: Glycerol-3-phosphate dehydrogenase [NAD(+)], cytoplasmic (GPD1)
2. Tetradecanoyl-CoA  + Glycerol 3-phosphate => Coenzyme A + LysoPA(14:0/0:0); catalyst: Glycerol-3-phosphate acyltransferase (GPAM), glycerol-3-phosphate acyltransferase

Proteins
Glycerol-3-phosphate dehydrogenase [NAD(+)], cytoplasmic (GPD1, P21695); 1-Acyl-sn-glycerol-3-phosphate acyltransferase epsilon (AGPAT5, Q9NUQ2); Phosphatidate cytidylyltransferase 2 (CDS2, O95674); CDP-diacylglycerol--glycerol-3-phosphate 3-phosphatidyltransferase, mitochondrial (PGS1, Q32NB8); Phosphatidylglycerophosphatase and protein-tyrosine phosphatase 1 (PTPMT1, Q8WUK0); Cardiolipin synthase (CRLS1, Q9UJA2); Glycerol-3-phosphate acyltransferase

Genes in the diagram
GPAM

Metabolites
CDP-DG(i-24:0/i-24:0); Coenzyme A; Cytidine monophosphate; Cytidine triphosphate; Dihydroxyacetone phosphate; Glycerol 3-phosphate; Hydrogen Ion; Isoheneicosanoyl-CoA; LysoPA(14:0/0:0); NAD; NADH; PG(16:0/16:0); Phosphate; Pyrophosphate; Tetradecanoyl-CoA ; Water

References
PMID 16678169, PMID 21173190, PMID 22409430, PMID 18238778, PMID 16460752, PMID 24549054, PMID 7772607, PMID 14702039, PMID 17974005